Quinone Biosynthesis in Saccharomyces cerevisiae S288C
Subsystem of 160422_test (tlawrence3/Tasmanian-Devil), a genome-scale metabolic model of Saccharomyces cerevisiae S288C. It holds 9 reactions and 9 genes.
The model file names no subsystems; reactions are grouped by the subsystem or pathway that their identifiers have in BiGG, VMH, KEGG or MetaCyc, so a group may be only a fragment of its pathway.

1. S adenosyl L methionine3 hexaprenyl 4 5 dihydroxylate O methyltransferase  mitochondrial (R_3DH5HPBMTm), EC 2.1.1.114
   3 Hexaprenyl 4 5 dihydroxybenzoate + S Adenosyl L methionine -> 3 Hexaprenyl 4 hydroxy 5 methoxybenzoate + S Adenosyl L homocysteine + H  (mitochondrion)
   Genes: COQ3 and COQ4 and COQ5 and COQ6 and CAT5 and COQ8 and COQ9

2. 3 Hexaprenyl 4 hydroxy 5 methoxybenzoate decarboxylase  mitochondrial (R_3HPH5MBDCm), EC 4.1.1
   3 Hexaprenyl 4 hydroxy 5 methoxybenzoate -> 2 Hexaprenyl 6 methoxyphenol + CO2  (mitochondrion)

3. 2 Hexaprenyl 6 methoxyphenol monooxygenase  mitochondrial (R_2HP6MPMOm)
   2 Hexaprenyl 6 methoxyphenol + O2 -> 2 Hexaprenyl 6 methoxy 1 4 benzoquinone + H2O  (mitochondrion)
   Genes: COQ3 and COQ4 and COQ5 and COQ6 and CAT5 and COQ8 and COQ9

4. 2 hexaprenyl 6 methoxy 1 4 benzoquinone methyltransferase  mitochondrial (R_2HPMBQMTm)
   2 Hexaprenyl 6 methoxy 1 4 benzoquinone + S Adenosyl L methionine -> 2 hexaprenyl 3 methyl 6 methoxy 1 4 benzoquinone + S Adenosyl L homocysteine + H  (mitochondrion)
   Genes: COQ3 and COQ4 and COQ5 and COQ6 and CAT5 and COQ8 and COQ9

5. 2 hexaprenyl 3 methyl 6 methoxy 1 4 benzoquinone monooxygenase  mitochondrial (R_2HPMMBQMOm)
   2 hexaprenyl 3 methyl 6 methoxy 1 4 benzoquinone + 0.5 O2 -> 2 hexaprenyl 3 methyl 5 hydroxy 6 methoxy 1 4 benzoquinone  (mitochondrion)
   Genes: COQ3 and COQ4 and COQ5 and COQ6 and CAT5 and COQ8 and COQ9

6. 2 hexaprenyl 3 methyl 5 hydroxy 6 methoxy 1 4 benzoquinone methyltransferase  mitochondrial (R_2HMHMBQMTm)
   2 hexaprenyl 3 methyl 5 hydroxy 6 methoxy 1 4 benzoquinone + S Adenosyl L methionine -> S Adenosyl L homocysteine + H + Ubiquinone_6  (mitochondrion)
   Genes: COQ3 and COQ4 and COQ5 and COQ6 and CAT5 and COQ8 and COQ9

7. 3 Hexaprenyl 4 5 dihydroxybenzoate hydroxylase  mitochondrial (R_3OPHB5Hm)
   3 Hexaprenyl 4 hydroxybenzoate + 0.5 O2 -> 3 Hexaprenyl 4 5 dihydroxybenzoate  (cytosol)

8. Trans pentaprenyltranstransferase  mitochondrial (R_PPTTm), EC 2.5.1.-
   Isopentenyl_diphosphate + all trans Pentaprenyl diphosphate -> all trans Hexaprenyl diphosphate + Diphosphate  (mitochondrion)
   Genes: COQ1

9. Hydroxybenzoate octaprenyltransferase  mitochondrial (R_HBZOPT6m), EC 2.5.1.39
   4_Hydroxybenzoate + all trans Hexaprenyl diphosphate -> 3 Hexaprenyl 4 hydroxybenzoate + Diphosphate  (mitochondrion)
   Genes: COQ2

Genes: COQ3, COQ4, COQ5, COQ6, CAT5, COQ8, COQ9, COQ2, COQ1